A KEGG organism pathway
Organism: Pseudomonas sp. Stari2 (Prokaryotes > Bacteria > other Gammaproteobacteria > Pseudomonas)
The steps and any description are KEGG's general ones. This genome's genes are matched to them by orthology.
Only part of this genome's gene assignments is listed here.

Reactions:
- alpha-Aminopropiononitrile => Alanine. alpha-Aminopropiononitrile + 2 H2O <=> Alanine + Ammonia (R03542, EC 3.5.5.1). Catalysed by nitrilase: NH234_15100, NH234_16225.
- gamma-Amino-gamma-cyanobutanoate => Glutamate. gamma-Amino-gamma-cyanobutanoate + 2 H2O <=> Glutamate + Ammonia (R01887, EC 3.5.5.1). Catalysed by nitrilase: NH234_15100, NH234_16225.
- L-Asparagine => L-Aspartate. L-Asparagine + H2O <=> L-Aspartate + Ammonia (R00485, EC 3.5.1.1). Catalysed by L-asparaginase: NH234_00565.
- 3-Cyano-L-alanine => gamma-Glutamyl-beta-cyanoalanine. 3-Cyano-L-alanine + L-Glutamate <=> gamma-Glutamyl-beta-cyanoalanine + H2O (R03970, EC 2.3.2.2). Catalysed by gamma-glutamyltranspeptidase / glutathione hydrolase: NH234_15170, ggt (NH234_18945), ggt (NH234_25125).
- 3-Aminopropiononitrile => gamma-Glutamyl-beta-aminopropiononitrile. 3-Aminopropiononitrile + L-Glutamate <=> gamma-Glutamyl-beta-aminopropiononitrile + H2O (R03971, EC 2.3.2.2). Catalysed by gamma-glutamyltranspeptidase / glutathione hydrolase: NH234_15170, ggt.
- Dhurrin => (S)-4-Hydroxymandelonitrile. Dhurrin + H2O <=> (S)-4-Hydroxymandelonitrile + beta-D-Glucose (R10035, EC 3.2.1.21). Catalysed by beta-glucosidase: bglX (NH234_07530), NH234_15095.
- Glycine <=> L-Serine. 5,10-Methylenetetrahydrofolate + Glycine + H2O <=> Tetrahydrofolate + L-Serine (R00945, EC 2.1.2.1). Catalysed by glycine hydroxymethyltransferase: NH234_08785, NH234_25750, NH234_27465.
- Glycine => Hydrogen cyanide. Glycine + 2 Acceptor <=> Hydrogen cyanide + CO2 + 2 Reduced acceptor (R05704, EC 1.4.99.5). Catalysed by hydrogen cyanide synthase HcnA: hcnA (NH234_18730); hydrogen cyanide synthase HcnB: hcnB (NH234_18725).
- Prunasin => Mandelonitrile. Prunasin + H2O <=> Mandelonitrile + D-Glucose (R02558, EC 3.2.1.21). Catalysed by beta-glucosidase: bglX, NH234_15095.
- Amygdalin => Prunasin. Prunasin + D-Glucose <=> Amygdalin + H2O (R02985, EC 3.2.1.21). Catalysed by beta-glucosidase: bglX, NH234_15095.
- Lotaustralin => (2R)-2-Hydroxy-2-methylbutanenitrile. Lotaustralin + H2O <=> (2R)-2-Hydroxy-2-methylbutanenitrile + beta-D-Glucose (R10039, EC 3.2.1.21). Catalysed by beta-glucosidase: bglX, NH234_15095.
- Linamarin => Acetone cyanohydrin. Linamarin + H2O <=> Acetone cyanohydrin + beta-D-Glucose (R10040, EC 3.2.1.21). Catalysed by beta-glucosidase: bglX, NH234_15095.

The pathway described above: Cyanoamino acid metabolism - Pseudomonas sp. Stari2
KEGG pathway psdt00460
Class: Metabolism > Metabolism of other amino acids
